Primary bile acid biosynthesis in Bifidobacterium longum subsp. infantis (strain ATCC 15697 / DSM 20088 / JCM 1222 / NCTC 11817 / S12)
Subsystem of Path2Models BMID000000142641, a genome-scale metabolic model of Bifidobacterium longum subsp. infantis (strain ATCC 15697 / DSM 20088 / JCM 1222 / NCTC 11817 / S12). It holds 2 reactions and 1 gene.
The model assigns no subsystems; reactions are grouped by the KEGG pathway of their KEGG reaction, so a group may be only a fragment of its pathway. Arrows are two-way because the pipeline did not curate directions.

reaction | equation | compartment | EC | gene rule | PMID
Glycocholate amidohydrolase | glycocholate + H2O <=> glycine + cholate | intracellular | 3.5.1.24 | BLIJ_1499 | -
Taurocholate amidohydrolase | H2O + Taurocholate <=> taurine + cholate | intracellular | 3.5.1.24 | BLIJ_1499 | -